One subsystem of R_bromii (behzadk/ParaGEM), a genome-scale metabolic model of an organism or community that the file does not name: 92 reactions and 55 genes.
The model file names no subsystems; reactions are grouped by the subsystem or pathway that their identifiers have in BiGG, VMH, KEGG or MetaCyc, so a group may be only a fragment of its pathway.

1. 4-aminobenzoate synthase, EC 4.1.3.38
   4-amino-4-deoxychorismate → 4-Aminobenzoate + H+ + Pyruvate  (cytosol)
   Genes: ATCC27255_01043

2. 1-deoxy-D-xylulose 5-phosphate synthase, EC 2.2.1.7
   Glyceraldehyde 3-phosphate + H+ + Pyruvate → CO2 + 1-deoxy-D-xylulose 5-phosphate  (cytosol)
   Genes: ATCC27255_00529

3. 1-deoxy-D-xylulose reductoisomerase, EC 1.1.1.267
   1-deoxy-D-xylulose 5-phosphate + H+ + NADPH → 2-C-methyl-D-erythritol 4-phosphate + NADP+  (cytosol)
   Genes: ATCC27255_01577

4. 2-C-methyl-D-erythritol 4-phosphate cytidylyltransferase, EC 2.7.7.60
   2-C-methyl-D-erythritol 4-phosphate + CTP + H+ → 4-(cytidine 5'-diphospho)-2-C-methyl-D-erythritol + Diphosphate  (cytosol)
   Genes: ATCC27255_00244 or ATCC27255_01250

5. 4-(cytidine 5'-diphospho)-2-C-methyl-D-erythritol kinase, EC 2.7.1.148
   4-(cytidine 5'-diphospho)-2-C-methyl-D-erythritol + ATP → 2-phospho-4-(cytidine 5'-diphospho)-2-C-methyl-D-erythritol + ADP + H+  (cytosol)
   Genes: ATCC27255_00189

6. 2-C-methyl-D-erythritol 2,4-cyclodiphosphate synthase, EC 4.6.1.12
   2-phospho-4-(cytidine 5'-diphospho)-2-C-methyl-D-erythritol → 2-C-methyl-D-erythritol 2,4-cyclodiphosphate + CMP  (cytosol)
   Genes: ATCC27255_01251

7. 2C-methyl-D-erythritol 2,4 cyclodiphosphate dehydratase
   2-C-methyl-D-erythritol 2,4-cyclodiphosphate + NADH → 1-hydroxy-2-methyl-2-(E)-butenyl 4-diphosphate + H2O + NAD+  (cytosol)
   Genes: ATCC27255_01579

8. 1-hydroxy-2-methyl-2-(E)-butenyl 4-diphosphate reductase (dmpp), EC 1.17.1.2
   H+ + 1-hydroxy-2-methyl-2-(E)-butenyl 4-diphosphate + NADH → Dimethylallyl diphosphate + H2O + NAD+  (cytosol)
   Genes: ATCC27255_00224

9. Dimethylallyltranstransferase, EC 2.5.1.1
   Dimethylallyl diphosphate + Isopentenyl diphosphate → Geranyl diphosphate + Diphosphate  (cytosol)
   Genes: ATCC27255_00530

10. Geranyltranstransferase, EC 2.5.1.10
   Geranyl diphosphate + Isopentenyl diphosphate → Farnesyl diphosphate + Diphosphate  (cytosol)
   Genes: ATCC27255_00530

11. Octaprenyl pyrophosphate synthase, EC 2.5.1.90
   Farnesyl diphosphate + 5 Isopentenyl diphosphate → All-trans-Octaprenyl diphosphate + 5 Diphosphate  (cytosol)

12. 1,4-dihydroxy-2-naphthoate octaprenyltransferase
   1,4-Dihydroxy-2-naphthoate + All-trans-Octaprenyl diphosphate → 2-Demethylmenaquinone 8 + CO2 + H+ + Diphosphate  (cytosol)

13. S-adenosylmethione:2-demethylmenaquinone methyltransferase
   2-Demethylmenaquinone 8 + S-Adenosyl-L-methionine → S-Adenosyl-L-homocysteine + H+ + Menaquinone 8  (cytosol)
   Genes: ATCC27255_00607

14. L-aspartate oxidase
   L-Aspartate + Menaquinone 8 → H+ + Iminoaspartate + Menaquinol 8  (cytosol)
   Genes: ATCC27255_01184

15. Quinolinate synthase, EC 2.5.1.72
   Dihydroxyacetone phosphate + Iminoaspartate → 2 H2O + Phosphate + Quinolinate  (cytosol)
   Genes: ATCC27255_01769

16. Nicotinate-nucleotide diphosphorylase (carboxylating), EC 2.4.2.19
   2 H+ + 5-Phospho-alpha-D-ribose 1-diphosphate + Quinolinate → CO2 + Nicotinate D-ribonucleotide + Diphosphate  (cytosol)
   Genes: ATCC27255_01185

17. Undecaprenyl diphosphate synthase, EC 2.5.1, 2.5.1.31, 2.5.1.
   Farnesyl diphosphate + 8 Isopentenyl diphosphate → 8 Diphosphate + Undecaprenyl diphosphate  (cytosol)
   Genes: ATCC27255_01575

18. 1-hydroxy-2-methyl-2-(E)-butenyl 4-diphosphate reductase (ipdp), EC 1.17.1.2
   H+ + 1-hydroxy-2-methyl-2-(E)-butenyl 4-diphosphate + NADH → H2O + Isopentenyl diphosphate + NAD+  (cytosol)
   Genes: ATCC27255_00224

19. Thiazole phosphate synthesis
   ATP + L-Cysteine + 1-deoxy-D-xylulose 5-phosphate + L-Tyrosine → 4-Methyl-5-(2-phosphoethyl)-thiazole + L-Alanine + AMP + CO2 + H+ + H2O + Diphosphate + 4-Hydroxy-benzyl alcohol  (cytosol)
   Genes: ATCC27255_00795 or (ATCC27255_01474 and ATCC27255_01811)

20. Thiamine-phosphate diphosphorylase, EC 2.5.1.3
   2-Methyl-4-amino-5-hydroxymethylpyrimidine diphosphate + 4-Methyl-5-(2-phosphoethyl)-thiazole + H+ → Diphosphate + Thiamin monophosphate  (cytosol)
   Genes: ATCC27255_01116

21. Thiamine-phosphate kinase, EC 2.7.4.16
   ATP + Thiamin monophosphate → ADP + Thiamine diphosphate  (cytosol)

22. Acidphosphatase, EC 3.1.3.2
   2 H2O + Thiamine diphosphate → H+ + 2 Phosphate + Thiamin  (cytosol)

23. Thiamine kinase, EC 2.7.1.89
   ATP + Thiamin → ADP + H+ + Thiamin monophosphate  (cytosol)
   Genes: ATCC27255_01038

24. Alanine transaminase
   L-Alanine + Pyridoxal 5'-phosphate → Pyridoxamine 5'-phosphate + Pyruvate  (cytosol)
   Genes: ATCC27255_00881

25. Hypothetical enyme, EC 3.1.3.74
   H2O + Pyridoxamine 5'-phosphate → Phosphate + Pyridoxamine  (cytosol)

26. Pyridoxamine kinase, EC 2.7.1.35
   ATP + Pyridoxamine → ADP + H+ + Pyridoxamine 5'-phosphate  (cytosol)
   Genes: ATCC27255_00012

27. Pyridoxamine 5'-phosphate oxidase, EC 1.4.3.5
   H2O + O2 + Pyridoxamine 5'-phosphate → Hydrogen peroxide + Ammonium + Pyridoxal 5'-phosphate  (cytosol)

28. D-alanine transaminase
   D-Alanine + Pyridoxal 5'-phosphate → Pyridoxamine 5'-phosphate + Pyruvate  (cytosol)
   Genes: ATCC27255_00881

29. Pyridoxal 5-phosphate phosphatase, EC 3.1.3.74
   H2O + Pyridoxal 5'-phosphate → Phosphate + Pyridoxal  (cytosol)
   Genes: ATCC27255_01480 or ATCC27255_01512

30. Pyridoxal kinase, EC 2.7.1.35
   ATP + Pyridoxal → ADP + H+ + Pyridoxal 5'-phosphate  (cytosol)
   Genes: ATCC27255_00012

31. S-adenosylmethione:2-demthylmenaquinole methyltransferase (menaquinone 8), EC 2.1.1.163
   2-Demethylmenaquinol 8 + S-Adenosyl-L-methionine → S-Adenosyl-L-homocysteine + H+ + Menaquinol 8  (cytosol)
   Genes: ATCC27255_00607

32. L-aspartate oxidase
   L-Aspartate + Ubiquinone-8 → H+ + Iminoaspartate + Ubiquinol-8  (cytosol)
   Genes: ATCC27255_01184

33. L-aspartate oxidase, EC 1.5.99
   L-Aspartate + Fumarate → H+ + Iminoaspartate + Succinate  (cytosol)
   Genes: ATCC27255_01184

34. L-aspartate oxidase, EC 1.4.3.16
   L-Aspartate + O2 → H+ + Hydrogen peroxide + Iminoaspartate  (cytosol)
   Genes: ATCC27255_01184

35. Biotin synthase, EC 2.8.1.6
   Dethiobiotin + 2 Sulfur ⇌ Biotin + Hydrogen sulfide  (cytosol)
   Genes: ATCC27255_00794

36. Cobinamide adenyltransferase, EC 2.5.1.17
   ATP + Cobinamide + H+ ⇌ Adenosyl cobinamide + Inorganic triphosphate  (cytosol)
   Genes: ATCC27255_01401

37. Cob(I)alamin adenosyltransferase, EC 2.5.1.17
   ATP + Cob(I)alamin + H+ ⇌ Adenosylcobalamin + Inorganic triphosphate  (cytosol)
   Genes: ATCC27255_01401

38. Cobinamide adenyltransferase
   ATP + Cobinamide + H2O → Adenosyl cobinamide + Phosphate + Diphosphate  (cytosol)
   Genes: ATCC27255_01401

39. Cob(I)alamin adenosyltransferase, EC 2.5.1.17
   ATP + Cob(I)alamin + H2O → Adenosylcobalamin + Phosphate + Diphosphate  (cytosol)
   Genes: ATCC27255_01401

40. 2,3-dihydroxybenzoylserine hydrolase
   2,3-dihydroxybenzoylserine + H2O → 2,3-Dihydroxybenzoate + L-Serine  (cytosol)

41. 2,3-dihydroxybenzoate adenylate synthase, EC 2.7.7.58
   2,3-Dihydroxybenzoate + ATP → (2,3-Dihydroxybenzoyl)adenylate + Diphosphate  (cytosol)

42. Enterochelin synthase
   3 (2,3-Dihydroxybenzoyl)adenylate + 3 L-seryl-AMP → 6 AMP + Enterochelin + 6 H+  (cytosol)

43. (L-seryl)adenylate synthase
   ATP + H+ + L-Serine ⇌ Diphosphate + L-seryl-AMP  (cytosol)
   Genes: ATCC27255_00595

44. Dihydrofolate synthase, EC 6.3.2.17
   ATP + Dihydropteroate + L-Glutamate → ADP + 7,8-Dihydrofolate + H+ + Phosphate  (cytosol)
   Genes: ATCC27255_00940

45. Dihydrofolate reductase, EC 1.5.1.3
   7,8-Dihydrofolate + H+ + NADPH ⇌ NADP+ + 5,6,7,8-Tetrahydrofolate  (cytosol)

46. Erythrose 4-phosphate dehydrogenase, EC 1.2.1.72
   D-Erythrose 4-phosphate + H2O + NAD+ ⇌ 4-Phospho-D-erythronate + 2 H+ + NADH  (cytosol)

47. Erythronate 4-phosphate (4per) dehydrogenase, EC 1.1.1.290
   4-Phospho-D-erythronate + NAD+ ⇌ H+ + NADH + 2-Oxo-3-hydroxy-4-phosphobutanoate  (cytosol)

48. O-Phospho-4-hydroxy-L-threonine:2-oxoglutarate aminotransferase, EC 2.6.1.52
   L-Glutamate + 2-Oxo-3-hydroxy-4-phosphobutanoate ⇌ 2-Oxoglutarate + O-Phospho-4-hydroxy-L-threonine  (cytosol)
   Genes: ATCC27255_01423

49. 4-Hydroxy-L-threonine synthase, EC 4.2.3.1
   H2O + O-Phospho-4-hydroxy-L-threonine → 4-Hydroxy-L-threonine + Phosphate  (cytosol)
   Genes: ATCC27255_00448

50. Ferrochelatase, EC 4.99.1.1
   Fe2+ + Protoporphyrin → 2 H+ + Protoheme  (cytosol)

51. GDP diphosphokinase, EC 2.7.6.5
   ATP + GDP → AMP + H+ + Guanosine 3',5'-bis(diphosphate)  (cytosol)
   Genes: ATCC27255_00520

52. Guanosine-3',5'-bis(diphosphate) 3'-diphosphatase, EC 3.1.7.2
   H2O + Guanosine 3',5'-bis(diphosphate) → GDP + Diphosphate  (cytosol)

53. GTP cyclohydrolase I, EC 3.5.4.16
   GTP + H2O → 2-Amino-4-hydroxy-6-(erythro-1,2,3-trihydroxypropyl)dihydropteridine triphosphate + Formate + H+  (cytosol)

54. Dihydroneopterin triphosphate pyrophosphatase, EC 3.6.1.67
   2-Amino-4-hydroxy-6-(erythro-1,2,3-trihydroxypropyl)dihydropteridine triphosphate + H2O → Dihydroneopterin monophosphate + H+ + Diphosphate  (cytosol)
   Genes: ATCC27255_00846 or ATCC27255_01291

55. Dihydroneopterin monophosphate dephosphorylase, EC 3.6.1.-
   Dihydroneopterin monophosphate + H2O → Dihydroneopterin + Phosphate  (cytosol)
   Genes: ATCC27255_01291

56. GTP diphosphokinase, EC 2.7.6.5
   ATP + GTP → AMP + Guanosine 3'-diphosphate 5'-triphosphate + H+  (cytosol)
   Genes: ATCC27255_00520

57. Guanosine 3'-diphosphate 5'-triphosphate 3'-diphosphatase, EC 3.1.7.2
   Guanosine 3'-diphosphate 5'-triphosphate + H2O → GTP + Diphosphate  (cytosol)

58. Hydroxyethylthiazole kinase, EC 2.7.1.50
   4-Methyl-5-(2-hydroxyethyl)-thiazole + ATP → 4-Methyl-5-(2-phosphoethyl)-thiazole + ADP + H+  (cytosol)
   Genes: ATCC27255_01117

59. Hydroxymethylpyrimidine kinase (ATP), EC 2.7.1.49
   4-Amino-5-hydroxymethyl-2-methylpyrimidine + ATP → 4-Amino-2-methyl-5-phosphomethylpyrimidine + ADP + H+  (cytosol)
   Genes: ATCC27255_00012 or ATCC27255_01114

60. Phosphomethylpyrimidine kinase, EC 2.7.4.7
   4-Amino-2-methyl-5-phosphomethylpyrimidine + ATP → 2-Methyl-4-amino-5-hydroxymethylpyrimidine diphosphate + ADP  (cytosol)
   Genes: ATCC27255_01114

61. NAD diphosphatase, EC 3.6.1.9
   H2O + NAD+ → AMP + 2 H+ + NMN  (cytosol)
   Genes: ATCC27255_00503

62. Nicotinamide-nucleotide adenylyltransferase, EC 2.7.7.18
   ATP + H+ + NMN → NAD+ + Diphosphate  (cytosol)
   Genes: ATCC27255_00478

63. NAD kinase, EC 2.7.1.23
   ATP + NAD+ → ADP + H+ + NADP+  (cytosol)
   Genes: ATCC27255_00527

64. NAD nucleosidase, EC 3.5.1.-
   H2O + NAD+ → ADPribose + H+ + Nicotinamide  (cytosol)

65. Nicotinamidase, EC 3.5.1.19
   H2O + Nicotinamide → Nicotinate + Ammonium  (cytosol)
   Genes: ATCC27255_01109

66. NAD synthase (nh3), EC 6.3.1.5
   ATP + Deamino-NAD+ + Ammonium → AMP + H+ + NAD+ + Diphosphate  (cytosol)
   Genes: ATCC27255_00193

67. Naphthoate synthase, EC 4.1.3.36
   O-Succinylbenzoyl-CoA → CoA + 1,4-Dihydroxy-2-naphthoate  (cytosol)

68. Pantothenate kinase, EC 2.7.1.33
   ATP + (R)-Pantothenate → D-4'-Phosphopantothenate + ADP + H+  (cytosol)
   Genes: ATCC27255_01918

69. Phosphopantothenoylcysteine decarboxylase, EC 4.1.1.36
   N-((R)-4-Phosphopantothenoyl)-L-cysteine + H+ → CO2 + Pantetheine 4'-phosphate  (cytosol)

70. Pantetheine-phosphate adenylyltransferase, EC 2.7.7.3
   ATP + H+ + Pantetheine 4'-phosphate → Dephospho-CoA + Diphosphate  (cytosol)
   Genes: ATCC27255_01937

71. Dephospho-CoA kinase, EC 2.7.1.24
   ATP + Dephospho-CoA → ADP + CoA + H+  (cytosol)
   Genes: ATCC27255_01011

72. Riboflavin kinase, EC 2.7.1.26
   ATP + Riboflavin → ADP + FMN + H+  (cytosol)
   Genes: ATCC27255_01496

73. FMN adenylyltransferase, EC 2.7.7.2
   ATP + FMN + H+ → FAD + Diphosphate  (cytosol)
   Genes: ATCC27255_01496

74. 5'-deoxyadenosine nuclosidase
   5'-Deoxyadenosine + H2O → 5'-deoxyribose + Adenine  (cytosol)

75. Biotin synthase
   [2Fe-2S] iron-sulfur cluster + S-Adenosyl-L-methionine + Dethiobiotin → [2Fe-1S] desulfurated iron-sulfur cluster + Biotin + 5'-Deoxyadenosine + H+ + L-Methionine  (cytosol)

76. ISC [2Fe-2S] regeneration
   [2Fe-1S] desulfurated iron-sulfur cluster + IscS with bound sulfur + IscU scaffold protein → 4 H+ + IscS sulfur acceptor protein + IscU with bound [2Fe-2S] cluster  (cytosol)
   Genes: ATCC27255_00650 and ATCC27255_00651

77. ISC Cysteine desulfuration
   L-Cysteine + IscS sulfur acceptor protein → L-Alanine + IscS with bound sulfur  (cytosol)
   Genes: ATCC27255_00650

78. ISC [2Fe-2S] Transfer
   4 H+ + IscU with bound [2Fe-2S] cluster → [2Fe-2S] iron-sulfur cluster + IscU scaffold protein  (cytosol)
   Genes: ATCC27255_00650 and ATCC27255_00651

79. Coproporphyrinogen oxidase (O2 required), EC 1.3.3.3
   Coproporphyrinogen III + 2 H+ + O2 → 2 CO2 + 2 H2O + Protoporphyrinogen IX  (cytosol)
   Genes: ATCC27255_00517 or ATCC27255_01620

80. Glutamate-1-semialdehyde aminotransferase, EC 5.4.3.8
   L-Glutamate 1-semialdehyde ⇌ 5-Amino-4-oxopentanoate  (cytosol)
   Genes: ATCC27255_01817

81. Porphobilinogen synthase, EC 4.2.1.24
   2 5-Amino-4-oxopentanoate → H+ + 2 H2O + Porphobilinogen  (cytosol)
   Genes: ATCC27255_01816

82. Hydroxymethylbilane synthase, EC 4.3.1.8
   H2O + 4 Porphobilinogen → Hydroxymethylbilane + 4 Ammonium  (cytosol)
   Genes: ATCC27255_01814

83. Uroporphyrinogen-III synthase, EC 4.2.1.75
   Hydroxymethylbilane → H2O + Uroporphyrinogen III  (cytosol)
   Genes: ATCC27255_01815

84. Uroporphyrinogen methyltransferase, EC 2.1.1.107
   2 S-Adenosyl-L-methionine + Uroporphyrinogen III → 2 S-Adenosyl-L-homocysteine + Dihydrosirohydrochlorin + H+  (cytosol)
   Genes: ATCC27255_01813 or ATCC27255_01815

85. Sirohydrochlorin dehydrogenase (NAD), EC 1.3.1.76
   Dihydrosirohydrochlorin + NAD+ → H+ + NADH + Sirohydrochlorin  (cytosol)
   Genes: ATCC27255_01813

86. Sirohydrochlorin ferrochelatase, EC 4.99.1.4
   Fe2+ + Sirohydrochlorin → 3 H+ + Siroheme  (cytosol)
   Genes: ATCC27255_01813

87. Uroporphyrinogen decarboxylase (uroporphyrinogen III), EC 4.1.1.37
   4 H+ + Uroporphyrinogen III → 4 CO2 + Coproporphyrinogen III  (cytosol)

88. Glutamyl-tRNA reductase, EC 1.2.1.70
   L-Glutamyl-tRNA(Glu) + H+ + NADPH → L-Glutamate 1-semialdehyde + NADP+ + TRNA (Glu)  (cytosol)
   Genes: ATCC27255_01812

89. Glutamyl-tRNA synthetase, EC 6.1.1.24
   ATP + L-Glutamate + TRNA (Glu) → AMP + L-Glutamyl-tRNA(Glu) + Diphosphate  (cytosol)
   Genes: ATCC27255_00986

90. Pyridoxine 5'-phosphate oxidase (anaerboic
   NAD+ + Pyridoxine 5'-phosphate → H+ + NADH + Pyridoxal 5'-phosphate  (cytosol)

91. Pyridoxine 5-phosphate phosphatase, EC 3.1.3.74
   H2O + Pyridoxine 5'-phosphate → Phosphate + Pyridoxine  (cytosol)
   Genes: ATCC27255_01480

92. Pyridoxine kinase, EC 2.7.1.35
   ATP + Pyridoxine → ADP + H+ + Pyridoxine 5'-phosphate  (cytosol)
   Genes: ATCC27255_00012

Subsystem: Cofactor and Prosthetic Group Biosynthesis